Butanoate metabolism in an organism or community that the file does not name
Subsystem of L_delbrueckii_subsp_delbrueckii (behzadk/ParaGEM), a genome-scale metabolic model of an organism or community that the file does not name. It holds 3 reactions and 1 gene.
The model file names no subsystems; reactions are grouped by the subsystem or pathway that their identifiers have in BiGG, VMH, KEGG or MetaCyc, so a group may be only a fragment of its pathway.

reaction | equation | compartment | EC | gene rule | PMID
Butyrate kinase | ATP + Butyrate (n-C4:0) => ADP + Butanoyl phosphate | cytosol | 2.7.2.7 | - | -
Phosphate butyryltransferase | Butanoyl-CoA + Phosphate <=> CoA + Butanoyl phosphate | cytosol | 2.3.1.19 | KRK27376_1 | -
HCO3 equilibration reaction | CO2 + H2O <=> H+ + Bicarbonate | cytosol | 4.2.1.1 | none (spontaneous) | -